Nostoc-punctiforme (paromita98/RECONSTRUCTION-OF-GENOME-SCALE-METABOLIC-MODEL): indole-3-acetate biosynthesis VI (bacteria)
Organism: Nostoc punctiforme
4 reactions and 1 gene.

reaction | equation | compartment | EC | gene rule | PMID
L-Tryptophan:2-oxoglutarate aminotransferase | 2-Oxoglutarate + L-Tryptophan <-> L-Glutamate + Indolepyruvate | cytosol | 2.6.1.1, 2.6.1.57, 2.6.1.27 | NC_010628_1_241149_239992 | -
5-Hydroxy-L-tryptophan:2-oxoglutarate aminotransferase | 2-Oxoglutarate + 5-Hydroxy-L-tryptophan <-> L-Glutamate + 5-Hydroxyindolepyruvate | cytosol | 2.6.1.1, 2.6.1.57, 2.6.1.27 | NC_010628_1_241149_239992 | -
3-(indol-3-yl)pyruvate carboxy-lyase [(2-indol-3-yl)acetaldehyde-forming] | H+ + Indolepyruvate -> CO2 + Indoleacetaldehyde | cytosol | 4.1.1.74 | - | -
indole-3-acetaldehyde:oxygen oxidoreductase | H2O + O2 + Indoleacetaldehyde -> H+ + H2O2 + Indoleacetate | cytosol | 1.2.3.7 | - | -